fatty acid beta-oxidation II (peroxisome) in Moraxella catarrhalis BBH18
Subsystem of 1236608.7 (emmamglass/PATHGENN), a genome-scale metabolic model of Moraxella catarrhalis BBH18. It holds 3 reactions and 4 genes.
The model file names no subsystems; reactions are grouped by the subsystem or pathway that their identifiers have in BiGG, VMH, KEGG or MetaCyc, so a group may be only a fragment of its pathway.
Identifiers like rpc:RPC_0737 are KEGG genes, often of other species, which seem to stand in for this genome's matching genes.

1. Acyl-Coa Oxidase (rxn35692_c), EC 1.3.3.6
   Myristoyl-CoA + O2 → H2O2 + (2E)-Tetradecenoyl-CoA  (cytosol)
   Genes: rpc:RPC_0737 or bme:BMEII0495 or hdn:Hden_1982

2. Acyl-Coa Oxidase (rxn35691_c), EC 1.3.3.6
   Palmitoyl-CoA + O2 → H2O2 + (2E)-Hexadecenoyl-CoA  (cytosol)
   Genes: rpc:RPC_0737 or bme:BMEII0495 or hdn:Hden_1982

3. Acyl-Coa Oxidase (rxn35693_c), EC 1.3.3.6
   Hexanoyl-CoA + O2 → H2O2 + (2E)-Hexenoyl-CoA  (cytosol)
   Genes: rpc:RPC_0737 or bme:BMEII0495 or fnu:FN1424 or hdn:Hden_1982

Genes: rpc:RPC_0737, bme:BMEII0495, hdn:Hden_1982, fnu:FN1424